# Cardiolipin Biosynthesis CL(a-13:0/a-13:0/a-17:0/a-15:0)[rac] (SMP0541445)

Organism: Bos taurus
Category: Metabolite Pathway / Metabolic
Propagated by homology from SMP0356213

## Description
Cardiolipin (CL) is an important component of the inner mitochondrial membrane where it constitutes about 20% of the total lipid composition. It is essential for the optimal function of numerous enzymes that are involved in mitochondrial energy metabolism (Wikipedia). Cardiolipin biosynthesis occurs mainly in the mitochondria, but there also exists an alternative synthesis route for CDP-diacylglycerol that takes place in the endoplasmic reticulum. This second route may supplement this pathway. All membrane-localized enzymes are coloured dark green in the image. First, dihydroxyacetone phosphate (or glycerone phosphate) from glycolysis is used by the cytosolic enzyme glycerol-3-phosphate dehydrogenase [NAD(+)] to synthesize sn-glycerol 3-phosphate. Second, the mitochondrial outer membrane enzyme glycerol-3-phosphate acyltransferase esterifies an acyl-group to the sn-1 position of sn-glycerol 3-phosphate to form 1-acyl-sn-glycerol 3-phosphate (lysophosphatidic acid or LPA). Third, the enzyme 1-acyl-sn-glycerol-3-phosphate acyltransferase converts LPA into phosphatidic acid (PA or 1,2-diacyl-sn-glycerol 3-phosphate) by esterifying an acyl-group to the sn-2 position of the glycerol backbone. PA is then transferred to the inner mitochondrial membrane to continue cardiolipin synthesis. Fourth, magnesium-dependent phosphatidate cytidylyltransferase catalyzes the conversion of PA into CDP-diacylglycerol. Fifth, CDP-diacylglycerol--glycerol-3-phosphate 3-phosphatidyltransferase synthesizes phosphatidylglycerophosphate (PGP). Sixth, phosphatidylglycerophosphatase and protein-tyrosine phosphatase dephosphorylates PGP to form phosphatidylglycerol (PG). Last, cardiolipin synthase catalyzes the synthesis of cardiolipin by transferring a phosphatidyl group from a second CDP-diacylglycerol to PG. It requires a divalent metal cation cofactor.

## Reactions among these elements
1. Dihydroxyacetone phosphate + NADH => Glycerol 3-phosphate + NAD; catalysed by Glycerol-3-phosphate dehydrogenase [NAD(+)], cytoplasmic (GPD1)
2. Anteisotridecanoyl-CoA + Glycerol 3-phosphate => Coenzyme A + LysoPA(a-13:0/0:0); catalysed by Glycerol-3-phosphate acyltransferase
3. LysoPA(a-13:0/0:0) + Anteisotridecanoyl-CoA => PA(a-13:0/a-13:0) + Coenzyme A; catalysed by 1-Acyl-sn-glycerol-3-phosphate acyltransferase epsilon
4. Cytidine triphosphate + PA(a-13:0/a-13:0) => Pyrophosphate + CDP-DG(a-13:0/a-13:0); catalysed by Phosphatidate cytidylyltransferase 2
5. CDP-DG(a-13:0/a-13:0) + Glycerol 3-phosphate => PGP(a-13:0/a-13:0) + Cytidine monophosphate; catalysed by CDP-diacylglycerol--glycerol-3-phosphate 3-phosphatidyltransferase, mitochondrial

## Proteins
Glycerol-3-phosphate dehydrogenase [NAD(+)], cytoplasmic (GPD1, Q5EA88); Glycerol-3-phosphate dehydrogenase [NAD(+)], cytoplasmic (GPD1, Q2HJE6); Phosphatidate cytidylyltransferase 2 (CDS2, A0JNC1); CDP-diacylglycerol--glycerol-3-phosphate 3-phosphatidyltransferase, mitochondrial (PGS1, Q2KJ28); Glycerol-3-phosphate acyltransferase; 1-Acyl-sn-glycerol-3-phosphate acyltransferase epsilon; Phosphatidylglycerophosphatase and protein-tyrosine phosphatase 1; Cardiolipin synthase

## Genes in the diagram
GPAM, AGPAT4, PTPMT1, CRLS1

## Metabolites
Anteisotridecanoyl-CoA; CDP-DG(a-13:0/a-13:0); CDP-DG(a-17:0/a-15:0); Coenzyme A; Cytidine monophosphate; Cytidine triphosphate; Dihydroxyacetone phosphate; Glycerol 3-phosphate; Hydrogen Ion; LysoPA(a-13:0/0:0); NAD; NADH; PA(a-13:0/a-13:0); PG(16:0/16:0); PGP(a-13:0/a-13:0); Phosphate; Pyrophosphate; Water

## References
PMID 16305752, PMID 16276094, PMID 19393038